A KEGG organism pathway
Organism: Paenibacillus polygoni (Prokaryotes > Bacteria > Bacilli > Paenibacillus) (part 3 of 7)
The steps and any description are KEGG's general ones. This genome's genes are matched to them by orthology.

[Reaction sequence 30]
2. (8S)-3',8-Cyclo-7,8-dihydroguanosine 5'-triphosphate <=> Precursor Z. (8S)-3',8-Cyclo-7,8-dihydroguanosine 5'-triphosphate + H2O <=> Precursor Z + Diphosphate (R11372, EC 4.6.1.17). Catalysed by cyclic pyranopterin monophosphate synthase: moaC (QPK24_05230), moaC (QPK24_06195).
3. Precursor Z <=> Molybdopterin. Precursor Z + 2 Thiocarboxy-[sulfur-carrier protein] <=> Molybdopterin + 2 Sulfur-carrier protein (R09395, EC 2.8.1.12). Catalysed by molybdopterin synthase catalytic subunit: QPK24_06200, moaD (QPK24_07540).
4. Molybdopterin <=> Adenylated molybdopterin. ATP + Molybdopterin <=> Diphosphate + Adenylated molybdopterin (R09726, EC 2.7.7.75). Catalysed by molybdopterin adenylyltransferase: QPK24_09365; molybdopterin adenylyltransferase: QPK24_05235.
5. Adenylated molybdopterin <=> Molybdoenzyme molybdenum cofactor. Adenylated molybdopterin + Molybdate <=> Molybdoenzyme molybdenum cofactor + AMP + H2O (R09735, EC 2.10.1.1). Catalysed by molybdopterin molybdotransferase: QPK24_15300.

[Reaction sequence 31]
1. IMP <=> N6-(1,2-Dicarboxyethyl)-AMP. GTP + IMP + L-Aspartate <=> GDP + Orthophosphate + N6-(1,2-Dicarboxyethyl)-AMP (R01135, EC 6.3.4.4). Catalysed by adenylosuccinate synthase: QPK24_23335.
2. N6-(1,2-Dicarboxyethyl)-AMP <=> AMP. N6-(1,2-Dicarboxyethyl)-AMP <=> Fumarate + AMP (R01083, EC 4.3.2.2). Catalysed by adenylosuccinate lyase: purB.
3. AMP <=> ADP. ATP + AMP <=> 2 ADP (R00127, EC 2.7.4.3). Catalysed by adenylate kinase: QPK24_21060.
4. ADP <=> ATP. ATP + NDP <=> ADP + Nucleoside triphosphate (R00331, EC 2.7.4.6). Catalysed by nucleoside-diphosphate kinase: ndk.

[Reaction sequence 32]
1. L-Arginine <=> Agmatine. L-Arginine <=> Agmatine + CO2 (R00566, EC 4.1.1.19). Catalysed by arginine decarboxylase: QPK24_17485.
2. Agmatine <=> Putrescine. Agmatine + H2O <=> Putrescine + Urea (R01157, EC 3.5.3.11). Catalysed by agmatinase: speB (QPK24_00565).
3. New starting compound: S-Adenosyl-L-methionine <=> S-Adenosylmethioninamine. Reaction R00178 (speD), as in step 2 of reaction sequence 7.
4. S-Adenosylmethioninamine + Putrescine <=> Spermidine. Reaction R01920 (speE, QPK24_14345), as in step 3 of reaction sequence 7.

[Reaction sequence 33]
1. Tetrahydrofolate <=> 5,10-Methylenetetrahydrofolate. 5,10-Methylenetetrahydrofolate + Glycine + H2O <=> Tetrahydrofolate + L-Serine (R00945, EC 2.1.2.1). Catalysed by glycine hydroxymethyltransferase: glyA (QPK24_21910).
2. 5,10-Methylenetetrahydrofolate <=> 5,10-Methenyltetrahydrofolate. 5,10-Methylenetetrahydrofolate + NADP+ <=> 5,10-Methenyltetrahydrofolate + NADPH (R01220, EC 1.5.1.5). Catalysed by methylenetetrahydrofolate dehydrogenase (NADP+) / methenyltetrahydrofolate cyclohydrolase: folD (QPK24_16725).
3. 5,10-Methenyltetrahydrofolate <=> 10-Formyltetrahydrofolate. 5,10-Methenyltetrahydrofolate + H2O <=> 10-Formyltetrahydrofolate + H+ (R01655, EC 3.5.4.9). Catalysed by methylenetetrahydrofolate dehydrogenase (NADP+) / methenyltetrahydrofolate cyclohydrolase: folD.
4. 10-Formyltetrahydrofolate <=> Tetrahydrofolate. Tetrahydrofolate + Formate + ATP <=> ADP + Orthophosphate + 10-Formyltetrahydrofolate (R00943, EC 6.3.4.3). Catalysed by formate--tetrahydrofolate ligase: QPK24_03395.

[Reaction sequence 34]
1. D-Ribulose 5-phosphate + Formaldehyde <=> D-arabino-Hex-3-ulose 6-phosphate (R05338, EC 4.1.2.43). Catalysed by 3-hexulose-6-phosphate synthase: hxlA (QPK24_10015).
2. D-arabino-Hex-3-ulose 6-phosphate <=> D-Fructose 6-phosphate (R05339, EC 5.3.1.27). Catalysed by 6-phospho-3-hexuloisomerase: hxlB (QPK24_10020).
3. D-Fructose 6-phosphate <=> D-Fructose 1,6-bisphosphate. Reaction R00756 (pfkA), as in step 3 of reaction sequence 9.
4. D-Fructose 1,6-bisphosphate <=> D-Glyceraldehyde 3-phosphate. Reaction R01068 (QPK24_13785, fba), as in step 4 of reaction sequence 9.

[Reaction sequence 35]
1. D-Galactose <=> alpha-D-Galactose (R10619, EC 5.1.3.3). Catalysed by aldose 1-epimerase: QPK24_15095, QPK24_20085.
2. alpha-D-Galactose <=> alpha-D-Galactose 1-phosphate. ATP + alpha-D-Galactose <=> ADP + alpha-D-Galactose 1-phosphate (R01092, EC 2.7.1.6). Catalysed by galactokinase: QPK24_18695.
3. alpha-D-Galactose 1-phosphate + UDP-glucose <=> UDP-alpha-D-galactose + D-Glucose 1-phosphate. UDP-glucose + alpha-D-Galactose 1-phosphate <=> D-Glucose 1-phosphate + UDP-alpha-D-galactose (R00955, EC 2.7.7.12). Catalysed by UDPglucose--hexose-1-phosphate uridylyltransferase: QPK24_18685.
4. UDP-alpha-D-galactose <=> UDP-glucose. UDP-glucose <=> UDP-alpha-D-galactose (R00291, EC 5.1.3.2). Catalysed by UDP-glucose 4-epimerase: galE (QPK24_18690).

[Reaction sequence 36]
1. 3-Methyl-2-oxobutanoic acid + Acetyl-CoA <=> alpha-Isopropylmalate. alpha-Isopropylmalate + CoA <=> Acetyl-CoA + 3-Methyl-2-oxobutanoic acid + H2O (R01213, EC 2.3.3.13). Catalysed by 2-isopropylmalate synthase: QPK24_07065, cimA (QPK24_08245), QPK24_14115.
2. alpha-Isopropylmalate => (2R,3S)-3-Isopropylmalate. alpha-Isopropylmalate <=> 2-Isopropylmaleate + H2O (R03968, EC 4.2.1.33). Catalysed by 3-isopropylmalate/(R)-2-methylmalate dehydratase large subunit: leuC (QPK24_15955); 3-isopropylmalate/(R)-2-methylmalate dehydratase small subunit: leuD (QPK24_15950). Then: (2R,3S)-3-Isopropylmalate <=> 2-Isopropylmaleate + H2O (R04001, EC 4.2.1.33). Catalysed by 3-isopropylmalate/(R)-2-methylmalate dehydratase large subunit: leuC; 3-isopropylmalate/(R)-2-methylmalate dehydratase small subunit: leuD.
3. (2R,3S)-3-Isopropylmalate <=> 4-Methyl-2-oxopentanoate. (2R,3S)-3-Isopropylmalate + NAD+ <=> (2S)-2-Isopropyl-3-oxosuccinate + NADH + H+ (R04426, EC 1.1.1.85). Catalysed by 3-isopropylmalate dehydrogenase: leuB (QPK24_07075). Then: 4-Methyl-2-oxopentanoate + CO2 <=> (2S)-2-Isopropyl-3-oxosuccinate (R01652). Non-enzymatic.

[Reaction sequence 37 (genes listed for only part of it)]
1. Acetyl-CoA <=> Malonyl-CoA. ATP + Acetyl-CoA + HCO3- <=> ADP + Orthophosphate + Malonyl-CoA (R00742, EC 6.4.1.2). Catalysed by acetyl-CoA carboxylase, biotin carboxylase subunit: accC (QPK24_16750); acetyl-CoA carboxylase carboxyl transferase subunit alpha: QPK24_07645; acetyl-CoA carboxylase carboxyl transferase subunit beta: accD (QPK24_07640); acetyl-CoA carboxylase biotin carboxyl carrier protein: accB (QPK24_16755).
2. Malonyl-CoA <=> Malonyl-[acyl-carrier protein]. Malonyl-CoA + Acyl-carrier protein <=> CoA + Malonyl-[acyl-carrier protein] (R01626, EC 2.3.1.39). Catalysed by [acyl-carrier-protein] S-malonyltransferase: fabD (QPK24_08700).
3. From the substrate of step 1: Acetyl-CoA <=> Acetyl-[acyl-carrier protein]. Reaction R01624. No gene is listed for this step.
4. Acetyl-[acyl-carrier protein] + Malonyl-[acyl-carrier protein] <=> Acetoacetyl-[acp]. Reaction R04355 (fabF), as in step 1 of reaction sequence 1.
- Alternative to steps 3-4: Acetyl-CoA + Malonyl-[acyl-carrier protein] <=> Acetoacetyl-[acp]. Acetyl-CoA + Malonyl-[acyl-carrier protein] <=> Acetoacetyl-[acp] + CoA + CO2 (R10707, EC 2.3.1.180). Catalysed by 3-oxoacyl-[acyl-carrier-protein] synthase III: QPK24_03090, QPK24_03455, QPK24_08695, QPK24_12665, QPK24_14765.

[Reaction sequence 38]
1. D-Glucose 1-phosphate <=> dTDP-glucose. dTTP + D-Glucose 1-phosphate <=> Diphosphate + dTDP-glucose (R02328, EC 2.7.7.24). Catalysed by glucose-1-phosphate thymidylyltransferase: QPK24_13600, QPK24_19660, QPK24_21410.
2. dTDP-glucose <=> dTDP-4-oxo-6-deoxy-D-glucose. dTDP-glucose <=> dTDP-4-oxo-6-deoxy-D-glucose + H2O (R06513, EC 4.2.1.46). Catalysed by dTDP-glucose 4,6-dehydratase: rfbB (QPK24_21400).
3. dTDP-4-oxo-6-deoxy-D-glucose <=> dTDP-4-dehydro-beta-L-rhamnose (R06514, EC 5.1.3.13). Catalysed by dTDP-4-dehydrorhamnose 3,5-epimerase: rfbC (QPK24_21405).
4. dTDP-4-dehydro-beta-L-rhamnose <=> dTDP-L-rhamnose. dTDP-L-rhamnose + NADP+ <=> dTDP-4-dehydro-beta-L-rhamnose + NADPH + H+ (R02777, EC 1.1.1.133). Catalysed by dTDP-4-dehydrorhamnose reductase: QPK24_19535, rfbD (QPK24_21395).

[Reaction sequence 39 (genes listed for only part of it)]
1. D-Glucose 1-phosphate <=> UDP-glucose. UTP + D-Glucose 1-phosphate <=> Diphosphate + UDP-glucose (R00289, EC 2.7.7.9). Catalysed by UTP--glucose-1-phosphate uridylyltransferase: galU (QPK24_19595).
2. UDP-glucose <=> Amylose. Reaction R00292. No gene is listed for this step.
3. From the substrate of step 1: D-Glucose 1-phosphate <=> ADP-glucose. ATP + D-Glucose 1-phosphate <=> Diphosphate + ADP-glucose (R00948, EC 2.7.7.27). Catalysed by glucose-1-phosphate adenylyltransferase: QPK24_10155, glgD (QPK24_10160), QPK24_15365.
4. ADP-glucose <=> Amylose. ADP-glucose + Amylose <=> ADP + Amylose (R02421, EC 2.4.1.21). Catalysed by starch synthase: glgA (QPK24_15355).
5. Amylose <=> Starch (R02110, EC 2.4.1.18). Catalysed by 1,4-alpha-glucan branching enzyme: glgB (QPK24_15360).

[Reaction sequence 40]
1. Octanoyl-[acp] <=> [Lipoyl-carrier protein E2]-N6-octanoyl-L-lysine. Octanoyl-[acp] + Lipoyl-carrier protein E2 <=> [Lipoyl-carrier protein E2]-N6-octanoyl-L-lysine + Acyl-carrier protein (R12427, EC 2.3.1.181). Catalysed by lipoyl(octanoyl) transferase: lipB (QPK24_16625).
2. [Lipoyl-carrier protein E2]-N6-octanoyl-L-lysine <=> Enzyme N6-(dihydrolipoyl)lysine. [Lipoyl-carrier protein E2]-N6-octanoyl-L-lysine + [Fe-S] cluster scaffold protein carrying a [4Fe-4S]2+ cluster + 2 S-Adenosyl-L-methionine + 2 Reduced [2Fe-2S] ferredoxin + 8 H+ <=> Enzyme N6-(dihydrolipoyl)lysine + [Fe-S] cluster scaffold protein + 2 Hydrogen sulfide + 4 Fe2+ + 2 L-Methionine + 2 5'-Deoxyadenosine + 2 Oxidized [2Fe-2S] ferredoxin (R12423, EC 2.8.1.8). Catalysed by lipoyl synthase: lipA (QPK24_20135).
3. From the substrate of step 1: Octanoyl-[acp] <=> [Glycine cleavage system H]-N6-octanoyl-L-lysine. Octanoyl-[acp] + Glycine cleavage system H <=> [Glycine cleavage system H]-N6-octanoyl-L-lysine + Acyl-carrier protein (R12428, EC 2.3.1.181). Catalysed by lipoyl(octanoyl) transferase: lipB.
4. [Glycine cleavage system H]-N6-octanoyl-L-lysine <=> Dihydrolipoylprotein. [Glycine cleavage system H]-N6-octanoyl-L-lysine + [Fe-S] cluster scaffold protein carrying a [4Fe-4S]2+ cluster + 2 S-Adenosyl-L-methionine + 2 Reduced [2Fe-2S] ferredoxin + 8 H+ <=> Dihydrolipoylprotein + [Fe-S] cluster scaffold protein + 2 Hydrogen sulfide + 4 Fe2+ + 2 L-Methionine + 2 5'-Deoxyadenosine + 2 Oxidized [2Fe-2S] ferredoxin (R12424, EC 2.8.1.8). Catalysed by lipoyl synthase: lipA.

[Reaction sequence 41]
1. L-Ornithine <=> L-Glutamate 5-semialdehyde. L-Ornithine + 2-Oxoglutarate <=> L-Glutamate 5-semialdehyde + L-Glutamate (R00667, EC 2.6.1.13). Catalysed by ornithine--oxo-acid transaminase: QPK24_08410.
2. L-Glutamate 5-semialdehyde <=> (S)-1-Pyrroline-5-carboxylate. L-Glutamate 5-semialdehyde <=> (S)-1-Pyrroline-5-carboxylate + H2O (R03314). Non-enzymatic.
3. (S)-1-Pyrroline-5-carboxylate <=> L-Proline. L-Proline + NAD+ <=> (S)-1-Pyrroline-5-carboxylate + NADH + H+ (R01248, EC 1.5.1.2). Catalysed by pyrroline-5-carboxylate reductase: proC (QPK24_15990). Alternatively: L-Proline + NADP+ <=> (S)-1-Pyrroline-5-carboxylate + NADPH + H+ (R01251, EC 1.5.1.2). Catalysed by pyrroline-5-carboxylate reductase: proC.
4. L-Proline <=> (S)-1-Pyrroline-5-carboxylate. L-Proline + Quinone <=> (S)-1-Pyrroline-5-carboxylate + Hydroquinone (R01253, EC 1.5.5.2). Catalysed by proline dehydrogenase: QPK24_04715.

[Reaction sequence 42]
1. GMP <=> Guanosine. GMP + H2O <=> Guanosine + Orthophosphate (R01227, EC 3.1.3.5). Catalysed by 5'-nucleotidase / UDP-sugar diphosphatase: QPK24_05015.
2. Guanosine <=> Guanine. Guanosine + Orthophosphate <=> Guanine + alpha-D-Ribose 1-phosphate (R02147, EC 2.4.2.1). Catalysed by purine-nucleoside phosphorylase: QPK24_16565, QPK24_16570; purine-nucleoside phosphorylase: deoD; purine-nucleoside/S-methyl-5'-thioadenosine phosphorylase / adenosine deaminase: pgeF.
3. Guanine <=> Xanthine. Guanine + H2O <=> Xanthine + Ammonia (R01676, EC 3.5.4.3). Catalysed by guanine deaminase: guaD (QPK24_03515).
4. Xanthine <=> Urate. Reaction R02103 (pucD, QPK24_15020, QPK24_15010), as in step 7 of reaction sequence 21.

[Reaction sequence 43]
1. 5-(2-Hydroxyethyl)-4-methylthiazole <=> 4-Methyl-5-(2-phosphooxyethyl)thiazole. ATP + 5-(2-Hydroxyethyl)-4-methylthiazole <=> ADP + 4-Methyl-5-(2-phosphooxyethyl)thiazole (R04448, EC 2.7.1.50). Catalysed by hydroxyethylthiazole kinase: thiM (QPK24_18600).
2. New starting compound: 4-Amino-5-hydroxymethyl-2-methylpyrimidine <=> 4-Amino-2-methyl-5-(phosphooxymethyl)pyrimidine. ATP + 4-Amino-5-hydroxymethyl-2-methylpyrimidine <=> ADP + 4-Amino-2-methyl-5-(phosphooxymethyl)pyrimidine (R03471, EC 2.7.1.49). Catalysed by hydroxymethylpyrimidine/phosphomethylpyrimidine kinase: thiD (QPK24_18595).
3. 4-Amino-2-methyl-5-(phosphooxymethyl)pyrimidine <=> 4-Amino-5-hydroxymethyl-2-methylpyrimidine diphosphate. ATP + 4-Amino-2-methyl-5-(phosphooxymethyl)pyrimidine <=> ADP + 4-Amino-5-hydroxymethyl-2-methylpyrimidine diphosphate (R04509, EC 2.7.4.7). Catalysed by hydroxymethylpyrimidine/phosphomethylpyrimidine kinase: thiD.
4. 4-Amino-5-hydroxymethyl-2-methylpyrimidine diphosphate + 4-Methyl-5-(2-phosphooxyethyl)thiazole <=> Thiamin monophosphate. 4-Amino-5-hydroxymethyl-2-methylpyrimidine diphosphate + 4-Methyl-5-(2-phosphooxyethyl)thiazole <=> Diphosphate + Thiamin monophosphate (R03223, EC 2.5.1.3). Catalysed by thiamine-phosphate pyrophosphorylase: thiE (QPK24_18590).

[Reaction sequence 44]
1. 3-Phospho-D-glycerate <=> 3-Phosphonooxypyruvate. 3-Phospho-D-glycerate + NAD+ <=> 3-Phosphonooxypyruvate + NADH + H+ (R01513, EC 1.1.1.95). Catalysed by D-3-phosphoglycerate dehydrogenase / 2-oxoglutarate reductase: serA (QPK24_16410).
2. 3-Phosphonooxypyruvate <=> O-Phospho-L-serine. O-Phospho-L-serine + 2-Oxoglutarate <=> 3-Phosphonooxypyruvate + L-Glutamate (R04173, EC 2.6.1.52). Catalysed by phosphoserine aminotransferase: serC (QPK24_07360).
3. O-Phospho-L-serine <=> L-Serine. O-Phospho-L-serine + H2O <=> L-Serine + Orthophosphate (R00582, EC 3.1.3.3). Catalysed by phosphoserine phosphatase: QPK24_06340; phosphoserine phosphatase: QPK24_15605.

[Reaction sequence 45]
1. Dimethylallyl diphosphate + Isopentenyl diphosphate <=> Geranyl diphosphate. Dimethylallyl diphosphate + Isopentenyl diphosphate <=> Diphosphate + Geranyl diphosphate (R01658, EC 2.5.1.1). Catalysed by geranylgeranyl diphosphate synthase, type II: QPK24_16710.
2. Geranyl diphosphate + Isopentenyl diphosphate <=> trans,trans-Farnesyl diphosphate. Geranyl diphosphate + Isopentenyl diphosphate <=> Diphosphate + trans,trans-Farnesyl diphosphate (R02003, EC 2.5.1.10). Catalysed by geranylgeranyl diphosphate synthase, type II: QPK24_16710.
3. trans,trans-Farnesyl diphosphate + Isopentenyl diphosphate <=> Geranylgeranyl diphosphate. trans,trans-Farnesyl diphosphate + Isopentenyl diphosphate <=> Diphosphate + Geranylgeranyl diphosphate (R02061, EC 2.5.1.29). Catalysed by geranylgeranyl diphosphate synthase, type II: QPK24_16710.

[Reaction sequence 46]
1. L-Glutamate <=> L-Glutamyl 5-phosphate. ATP + L-Glutamate <=> ADP + L-Glutamyl 5-phosphate (R00239, EC 2.7.2.11). Catalysed by glutamate 5-kinase: proB (QPK24_15980).
2. L-Glutamyl 5-phosphate <=> L-Glutamate 5-semialdehyde. L-Glutamate 5-semialdehyde + Orthophosphate + NADP+ <=> L-Glutamyl 5-phosphate + NADPH + H+ (R03313, EC 1.2.1.41). Catalysed by glutamate-5-semialdehyde dehydrogenase: QPK24_15985.
3. L-Glutamate 5-semialdehyde <=> (S)-1-Pyrroline-5-carboxylate. L-Glutamate 5-semialdehyde <=> (S)-1-Pyrroline-5-carboxylate + H2O (R03314). Non-enzymatic.
4. (S)-1-Pyrroline-5-carboxylate <=> L-Proline. Reaction R01251 (proC), as in step 3 of reaction sequence 41.

[Reaction sequence 47]
1. Pyruvate + Thiamin diphosphate => 2-(alpha-Hydroxyethyl)thiamine diphosphate. Pyruvate + Thiamin diphosphate <=> 2-(alpha-Hydroxyethyl)thiamine diphosphate + CO2 (R00014, EC 1.2.4.1, 2.2.1.6). Catalysed by pyruvate dehydrogenase E1 component subunit alpha: pdhA (QPK24_15445); pyruvate dehydrogenase E1 component subunit beta: QPK24_15440; acetolactate synthase I/II/III large subunit: ilvB; acetolactate synthase I/III small subunit: ilvN.
2. 2-(alpha-Hydroxyethyl)thiamine diphosphate + Enzyme N6-(lipoyl)lysine <=> [Dihydrolipoyllysine-residue acetyltransferase] S-acetyldihydrolipoyllysine + Thiamin diphosphate (R03270, EC 1.2.4.1). Catalysed by pyruvate dehydrogenase E1 component subunit alpha: pdhA; pyruvate dehydrogenase E1 component subunit beta: QPK24_15440.
3. [Dihydrolipoyllysine-residue acetyltransferase] S-acetyldihydrolipoyllysine => Acetyl-CoA + Enzyme N6-(dihydrolipoyl)lysine. Acetyl-CoA + Enzyme N6-(dihydrolipoyl)lysine <=> CoA + [Dihydrolipoyllysine-residue acetyltransferase] S-acetyldihydrolipoyllysine (R02569, EC 2.3.1.12). Catalysed by pyruvate dehydrogenase E2 component (dihydrolipoyllysine-residue acetyltransferase): QPK24_15435.
- Alternative to steps 1-3: Pyruvate <=> Acetyl-CoA. Pyruvate + CoA + NAD+ <=> Acetyl-CoA + CO2 + NADH + H+ (R00209, EC 1.2.1.104). Catalysed by pyruvate dehydrogenase E1 component subunit alpha: pdhA; pyruvate dehydrogenase E1 component subunit beta: QPK24_15440; dihydrolipoyl dehydrogenase: lpdA; pyruvate dehydrogenase E2 component (dihydrolipoyllysine-residue acetyltransferase): QPK24_15435. Alternatively: 2 Reduced ferredoxin + Acetyl-CoA + CO2 + 2 H+ <=> 2 Oxidized ferredoxin + Pyruvate + CoA (R01196, EC 1.2.7.1). Catalysed by pyruvate ferredoxin oxidoreductase alpha subunit: QPK24_03390; pyruvate ferredoxin oxidoreductase gamma subunit: QPK24_03385.
4. Enzyme N6-(dihydrolipoyl)lysine <=> Enzyme N6-(lipoyl)lysine. Reaction R07618 (lpdA), as in step 6 of reaction sequence 3.

[Reaction sequence 48]
1. Phosphatidate <=> CDP-diacylglycerol. CTP + Phosphatidate <=> Diphosphate + CDP-diacylglycerol (R01799, EC 2.7.7.41). Catalysed by phosphatidate cytidylyltransferase: QPK24_09110.
2. CDP-diacylglycerol <=> Phosphatidylserine. CDP-diacylglycerol + L-Serine <=> CMP + Phosphatidylserine (R01800, EC 2.7.8.8). Catalysed by CDP-diacylglycerol---serine O-phosphatidyltransferase: pssA (QPK24_21305).
3. Phosphatidylserine <=> Phosphatidylethanolamine. Phosphatidylserine <=> Phosphatidylethanolamine + CO2 (R02055, EC 4.1.1.65). Catalysed by phosphatidylserine decarboxylase: asd (QPK24_19685).

[Reaction sequence 49]
1. Carbamoyl phosphate + L-Ornithine <=> L-Citrulline. Carbamoyl phosphate + L-Ornithine <=> Orthophosphate + L-Citrulline (R01398, EC 2.1.3.3). Catalysed by ornithine carbamoyltransferase: argF (QPK24_21550).
2. L-Citrulline + L-Aspartate <=> N-(L-Arginino)succinate. ATP + L-Citrulline + L-Aspartate <=> AMP + Diphosphate + N-(L-Arginino)succinate (R01954, EC 6.3.4.5). Catalysed by argininosuccinate synthase: QPK24_21545.
3. N-(L-Arginino)succinate <=> L-Arginine + Fumarate. N-(L-Arginino)succinate <=> Fumarate + L-Arginine (R01086, EC 4.3.2.1). Catalysed by argininosuccinate lyase: argH (QPK24_21540).

[Reaction sequence 50]
1. L-Serine <=> O-Acetyl-L-serine. L-Serine + Acetyl-CoA <=> O-Acetyl-L-serine + CoA (R00586, EC 2.3.1.30). Catalysed by serine O-acetyltransferase: cysE (QPK24_21275).
2. O-Acetyl-L-serine + Hydrogen sulfide <=> L-Cysteine. O-Acetyl-L-serine + Hydrogen sulfide <=> L-Cysteine + Acetate (R00897, EC 2.5.1.47). Catalysed by cysteine synthase: cysK (QPK24_00340), cysK (QPK24_06440), cysK (QPK24_17070).

[Reaction sequence 51]
1. Acetyl-CoA <=> Acetyl phosphate. Acetyl-CoA + Orthophosphate <=> CoA + Acetyl phosphate (R00230, EC 2.3.1.8). Catalysed by putative phosphotransacetylase: QPK24_09325.
2. Acetyl phosphate <=> Acetate. ATP + Acetate <=> ADP + Acetyl phosphate (R00315, EC 2.7.2.1). Catalysed by acetate kinase: QPK24_16035.

[Reaction sequence 52 (genes listed for only part of it)]
1. CO2 + D-Ribulose 1,5-bisphosphate <=> 3-Phospho-D-glycerate. Reaction R00024. No gene is listed for this step.
2. 3-Phospho-D-glycerate <=> 3-Phospho-D-glyceroyl phosphate. Reaction R01512 (QPK24_00855), as in step 7 of reaction sequence 9.
3. 3-Phospho-D-glyceroyl phosphate <=> D-Glyceraldehyde 3-phosphate. Reaction R01061 (gap), as in step 6 of reaction sequence 9.
4. D-Glyceraldehyde 3-phosphate <=> Glycerone phosphate. Reaction R01015 (tpiA), as in step 5 of reaction sequence 9.
5. D-Glyceraldehyde 3-phosphate + Glycerone phosphate <=> D-Fructose 1,6-bisphosphate. Reaction R01068 (QPK24_13785, fba), as in step 4 of reaction sequence 9.
6. D-Fructose 1,6-bisphosphate <=> D-Fructose 6-phosphate. D-Fructose 1,6-bisphosphate + H2O <=> D-Fructose 6-phosphate + Orthophosphate (R00762, EC 3.1.3.11). Catalysed by fructose-1,6-bisphosphatase II: glpX (QPK24_04495), glpX (QPK24_13000).
7. D-Fructose 6-phosphate + D-Glyceraldehyde 3-phosphate <=> D-Erythrose 4-phosphate + D-Xylulose 5-phosphate. Reaction R01067 (tkt, QPK24_22850, QPK24_22855), as in step 8 of reaction sequence 5.
8. D-Erythrose 4-phosphate + Glycerone phosphate <=> Sedoheptulose 1,7-bisphosphate. Sedoheptulose 1,7-bisphosphate <=> Glycerone phosphate + D-Erythrose 4-phosphate (R01829, EC 4.1.2.13). Catalysed by fructose-bisphosphate aldolase, class I: QPK24_13785; fructose-bisphosphate aldolase, class II: fba.
9. From the product of step 7: D-Erythrose 4-phosphate + D-Fructose 6-phosphate <=> Sedoheptulose 7-phosphate + D-Glyceraldehyde 3-phosphate. Reaction R08575 (fsa), as in step 7 of reaction sequence 5.
10. From the product of step 8: Sedoheptulose 1,7-bisphosphate <=> Sedoheptulose 7-phosphate. Reaction R01845. No gene is listed for this step.
11. Sedoheptulose 7-phosphate + D-Glyceraldehyde 3-phosphate <=> D-Ribose 5-phosphate + D-Xylulose 5-phosphate. Reaction R01641 (tkt, QPK24_22850, QPK24_22855), as in step 6 of reaction sequence 5.
12. D-Ribose 5-phosphate <=> D-Ribulose 5-phosphate. Reaction R01056 (rpiA, QPK24_04480), as in step 5 of reaction sequence 5.
13. From the product of step 11: D-Xylulose 5-phosphate <=> D-Ribulose 5-phosphate. Reaction R01529 (rpe), as in step 4 of reaction sequence 5.
14. D-Ribulose 5-phosphate <=> D-Ribulose 1,5-bisphosphate. Reaction R01523. No gene is listed for this step.

[Reaction sequence 53 (genes listed for only part of it)]
1. Acetyl-CoA <=> Pyruvate. Reaction R01196 (QPK24_03390, QPK24_03385), as in the alternative to steps 1-3 of reaction sequence 47.
2. Pyruvate <=> Phosphoenolpyruvate. ATP + Pyruvate + Orthophosphate <=> AMP + Phosphoenolpyruvate + Diphosphate (R00206, EC 2.7.9.1). Catalysed by pyruvate, orthophosphate dikinase: ppdK (QPK24_10095).
3. Phosphoenolpyruvate <=> Oxaloacetate. Orthophosphate + Oxaloacetate <=> H2O + Phosphoenolpyruvate + CO2 (R00345, EC 4.1.1.31). Catalysed by phosphoenolpyruvate carboxylase: ppc (QPK24_20870).
4. Oxaloacetate <=> (S)-Malate. Reaction R00342 (mdh), as in step 10 of reaction sequence 3.
5. (S)-Malate <=> Fumarate. Reaction R01082 (fumC), as in step 9 of reaction sequence 3.
6. Fumarate <=> Succinate. Reaction R02164 (sdhA, sdhB, QPK24_19785), as in step 8 of reaction sequence 3.
7. Succinate <=> Succinyl-CoA. Reaction R00405 (sucD, sucC), as in step 7 of reaction sequence 3.
8. Succinyl-CoA <=> 2-Oxoglutarate. Reaction R01197. No gene is listed for this step.
9. 2-Oxoglutarate <=> Isocitrate. Reaction R00267 (icd), as in step 3 of reaction sequence 3.
10. Isocitrate <=> cis-Aconitate. Reaction R01900 (acnA), as in step 2 of reaction sequence 3.
11. cis-Aconitate <=> Citrate. Reaction R01325 (acnA), as in step 2 of reaction sequence 3.
12. Citrate <=> (3S)-Citryl-CoA. Reaction R01322. No gene is listed for this step.
13. (3S)-Citryl-CoA <=> Oxaloacetate + Acetyl-CoA. Reaction R00354. No gene is listed for this step.

[Reaction sequence 54 (genes listed for only part of it)]
1. L-Glutamate <=> L-Glutamyl-tRNA(Glu). tRNA(Glu) + L-Glutamate + ATP <=> L-Glutamyl-tRNA(Glu) + Diphosphate + AMP (R05578, EC 6.1.1.24). Catalysed by nondiscriminating glutamyl-tRNA synthetase: gltX (QPK24_21280).
2. L-Glutamyl-tRNA(Glu) <=> (S)-4-Amino-5-oxopentanoate. Reaction R04109 (hemA), as in step 1 of reaction sequence 13.
3. (S)-4-Amino-5-oxopentanoate <=> 5-Aminolevulinate. Reaction R02272 (QPK24_02945, hemL), as in step 2 of reaction sequence 13.
4. 5-Aminolevulinate <=> Porphobilinogen. Reaction R00036 (hemB), as in step 3 of reaction sequence 13.
5. Porphobilinogen <=> Hydroxymethylbilane. Reaction R00084 (hemC), as in step 4 of reaction sequence 13.
6. Hydroxymethylbilane <=> Uroporphyrinogen III. Reaction R03165 (QPK24_09840, QPK24_22190, cobA), as in step 5 of reaction sequence 13.
7. Uroporphyrinogen III <=> Coproporphyrinogen III. Reaction R03197 (hemE), as in step 6 of reaction sequence 13.
8. Coproporphyrinogen III <=> Protoporphyrinogen IX. Reaction R03220 or R06895. No gene is listed for this step.
9. Protoporphyrinogen IX <=> Protoporphyrin. Protoporphyrinogen IX + 3 Oxygen <=> Protoporphyrin + 3 Hydrogen peroxide (R03222, EC 1.3.3.4). Catalysed by protoporphyrinogen/coproporphyrinogen III oxidase: hemG.
10. Protoporphyrin <=> Heme. Protoporphyrin + Fe2+ <=> Heme + 2 H+ (R00310, EC 4.98.1.1). Catalysed by protoporphyrin/coproporphyrin ferrochelatase: hemH.

[Reaction sequence 55 (genes listed for only part of it)]
1. Cob(II)yrinate a,c diamide <=> Adenosyl cobyrinate a,c diamide. 2 ATP + 2 Cob(II)yrinate a,c diamide + [Reduced NADPH---hemoprotein reductase] <=> 2 Triphosphate + 2 Adenosyl cobyrinate a,c diamide + [Oxidized NADPH---hemoprotein reductase] (R12184, EC 2.5.1.17). Catalysed by cob(I)alamin adenosyltransferase: QPK24_07215.
2. Adenosyl cobyrinate a,c diamide <=> Adenosyl cobyrinate hexaamide. Adenosyl cobyrinate a,c diamide + 4 L-Glutamine + 4 ATP + 4 H2O <=> Adenosyl cobyrinate hexaamide + 4 L-Glutamate + 4 Orthophosphate + 4 ADP (R05225, EC 6.3.5.10). Catalysed by adenosylcobyric acid synthase: QPK24_05735.
3. Adenosyl cobyrinate hexaamide <=> Adenosyl cobinamide. ATP + Adenosyl cobyrinate hexaamide + (R)-1-Aminopropan-2-ol <=> ADP + Orthophosphate + Adenosyl cobinamide (R07302, EC 6.3.1.10). Catalysed by adenosylcobinamide-phosphate synthase: cbiB (QPK24_05695).
4. Adenosyl cobinamide <=> Adenosyl cobinamide phosphate. Adenosyl cobinamide + ATP <=> Adenosyl cobinamide phosphate + ADP (R05221, EC 2.7.1.156). Catalysed by adenosylcobinamide kinase / adenosylcobinamide-phosphate guanylyltransferase: cobU (QPK24_05725), QPK24_07210. Alternatively: Adenosyl cobinamide + GTP <=> Adenosyl cobinamide phosphate + GDP (R06558, EC 2.7.1.156). Catalysed by adenosylcobinamide kinase / adenosylcobinamide-phosphate guanylyltransferase: cobU, QPK24_07210.
- Alternative to steps 3-4: Adenosyl cobyrinate hexaamide <=> Adenosyl cobinamide phosphate. Adenosyl cobyrinate hexaamide + D-1-Aminopropan-2-ol O-phosphate + ATP <=> Adenosyl cobinamide phosphate + ADP + Orthophosphate (R06529, EC 6.3.1.10). Catalysed by adenosylcobinamide-phosphate synthase: cbiB.
5. Adenosyl cobinamide phosphate <=> Adenosine-GDP-cobinamide. Adenosyl cobinamide phosphate + GTP <=> Adenosine-GDP-cobinamide + Diphosphate (R05222, EC 2.7.7.62). Catalysed by adenosylcobinamide kinase / adenosylcobinamide-phosphate guanylyltransferase: cobU, QPK24_07210.
6. New starting compound: Dimethylbenzimidazole <=> N1-(5-Phospho-alpha-D-ribosyl)-5,6-dimethylbenzimidazole. Nicotinate D-ribonucleotide + Dimethylbenzimidazole <=> Nicotinate + N1-(5-Phospho-alpha-D-ribosyl)-5,6-dimethylbenzimidazole + H+ (R04148, EC 2.4.2.21). Catalysed by nicotinate-nucleotide--dimethylbenzimidazole phosphoribosyltransferase: cobT (QPK24_05720).
7. N1-(5-Phospho-alpha-D-ribosyl)-5,6-dimethylbenzimidazole <=> alpha-Ribazole. Reaction R04594. No gene is listed for this step.
8. Adenosine-GDP-cobinamide + alpha-Ribazole <=> Cobamide coenzyme. Cobamide coenzyme + GMP <=> Adenosine-GDP-cobinamide + alpha-Ribazole (R05223, EC 2.7.8.26). Catalysed by adenosylcobinamide-GDP ribazoletransferase: cobS (QPK24_05730).

[Reaction sequence 56 (genes listed for only part of it)]
1. Sulfur-carrier protein <=> Adenylyl-[sulfur-carrier protein]. Sulfur-carrier protein + ATP <=> Adenylyl-[sulfur-carrier protein] + Diphosphate (R07459, EC 2.7.7.73). Catalysed by sulfur carrier protein ThiS adenylyltransferase: QPK24_06185, QPK24_15470.
2. Adenylyl-[sulfur-carrier protein] <=> Thiocarboxy-[sulfur-carrier protein]. [Enzyme]-S-sulfanylcysteine + Adenylyl-[sulfur-carrier protein] + Reduced acceptor <=> AMP + Thiocarboxy-[sulfur-carrier protein] + [Enzyme]-cysteine + Acceptor (R07461, EC 2.8.1.4). Catalysed by tRNA uracil 4-sulfurtransferase: thiI (QPK24_17990).
3. New starting compound: Glycine <=> Iminoglycine. Glycine + Oxygen <=> Iminoglycine + Hydrogen peroxide (R07463, EC 1.4.3.19). Catalysed by glycine oxidase: thiO (QPK24_15485).
4. 1-Deoxy-D-xylulose 5-phosphate + Iminoglycine + Thiocarboxy-[sulfur-carrier protein] <=> 2-[(2R,5Z)-2-Carboxy-4-methylthiazol-5(2H)-ylidene]ethyl phosphate. 1-Deoxy-D-xylulose 5-phosphate + Iminoglycine + Thiocarboxy-[sulfur-carrier protein] <=> 2-[(2R,5Z)-2-Carboxy-4-methylthiazol-5(2H)-ylidene]ethyl phosphate + Sulfur-carrier protein + 2 H2O (R10247, EC 2.8.1.10). Catalysed by thiazole synthase: QPK24_15475.
5. 2-[(2R,5Z)-2-Carboxy-4-methylthiazol-5(2H)-ylidene]ethyl phosphate <=> 2-(2-Carboxy-4-methylthiazol-5-yl)ethyl phosphate (R09977, EC 5.3.99.10). Catalysed by thiazole tautomerase (transcriptional regulator TenI): QPK24_15490.
6. New starting compound: Aminoimidazole ribotide <=> 4-Amino-2-methyl-5-(phosphooxymethyl)pyrimidine. Aminoimidazole ribotide + S-Adenosyl-L-methionine <=> 4-Amino-2-methyl-5-(phosphooxymethyl)pyrimidine + 5'-Deoxyadenosine + L-Methionine + Formate + CO (R03472, EC 4.1.99.17). Catalysed by phosphomethylpyrimidine synthase: thiC (QPK24_02875).
7. 4-Amino-2-methyl-5-(phosphooxymethyl)pyrimidine <=> 4-Amino-5-hydroxymethyl-2-methylpyrimidine diphosphate. Reaction R04509 (thiD), as in step 3 of reaction sequence 43.
8. 4-Amino-5-hydroxymethyl-2-methylpyrimidine diphosphate + 2-(2-Carboxy-4-methylthiazol-5-yl)ethyl phosphate <=> Thiamin monophosphate. 4-Amino-5-hydroxymethyl-2-methylpyrimidine diphosphate + 2-(2-Carboxy-4-methylthiazol-5-yl)ethyl phosphate <=> Thiamin monophosphate + Diphosphate + CO2 (R10712, EC 2.5.1.3). Catalysed by thiamine-phosphate pyrophosphorylase: thiE.
9. Thiamin monophosphate <=> Thiamin diphosphate. Reaction R00617. No gene is listed for this step.

[Reaction sequence 57]
1. L-Glutamine <=> Carbamoyl phosphate. 2 ATP + L-Glutamine + HCO3- + H2O <=> 2 ADP + Orthophosphate + L-Glutamate + Carbamoyl phosphate (R00575, EC 6.3.5.5). Catalysed by carbamoyl-phosphate synthase large subunit: carB (QPK24_17710); carbamoyl-phosphate synthase small subunit: carA (QPK24_17715).
2. Carbamoyl phosphate <=> N-Carbamoyl-L-aspartate. Carbamoyl phosphate + L-Aspartate <=> Orthophosphate + N-Carbamoyl-L-aspartate (R01397, EC 2.1.3.2). Catalysed by aspartate carbamoyltransferase catalytic subunit: QPK24_17725.
3. N-Carbamoyl-L-aspartate <=> (S)-Dihydroorotate. (S)-Dihydroorotate + H2O <=> N-Carbamoyl-L-aspartate (R01993, EC 3.5.2.3). Catalysed by dihydroorotase: QPK24_09695, QPK24_17720.
4. (S)-Dihydroorotate <=> Orotate. (S)-Dihydroorotate + Quinone <=> Orotate + Hydroquinone (R01868, EC 1.3.5.2). Catalysed by dihydroorotate dehydrogenase: QPK24_08265. Alternatively: (S)-Dihydroorotate + NAD+ <=> Orotate + H+ + NADH (R01869, EC 1.3.1.14). Catalysed by dihydroorotate dehydrogenase electron transfer subunit: QPK24_22405; dihydroorotate dehydrogenase (NAD+) catalytic subunit: QPK24_22410.
5. Orotate + 5-Phospho-alpha-D-ribose 1-diphosphate <=> Orotidine 5'-phosphate. Orotidine 5'-phosphate + Diphosphate <=> Orotate + 5-Phospho-alpha-D-ribose 1-diphosphate (R01870, EC 2.4.2.10). Catalysed by orotate phosphoribosyltransferase: pyrE (QPK24_11490), pyrE (QPK24_17700).

This pathway is Metabolic pathways - Paenibacillus polygoni.
KEGG pathway ppog01100
